Pathway: Biosynthesis of cofactors - Escherichia coli O81 ED1a (commensal) (part 2 of 2)
KEGG pathway ecq01240
Organism: Escherichia coli O81 ED1a (commensal) (Prokaryotes > Bacteria > Enterobacteria > Escherichia)
Projected from a reference pathway through KEGG orthologs, so not all of it need apply to this organism.

Pyridoxal phosphate biosynthesis, erythrose-4P => pyridoxal-P (module M00124, complete in this genome):
3. 2-Oxo-3-hydroxy-4-phosphobutanoate <=> O-Phospho-4-hydroxy-L-threonine. O-Phospho-4-hydroxy-L-threonine + 2-Oxoglutarate <=> 2-Oxo-3-hydroxy-4-phosphobutanoate + L-Glutamate (R05085, EC 2.6.1.52). Catalysed by phosphoserine aminotransferase: serC (ECED1_0934).
4. O-Phospho-4-hydroxy-L-threonine => 2-Amino-3-oxo-4-phosphonooxybutyrate. O-Phospho-4-hydroxy-L-threonine + NAD+ <=> 2-Amino-3-oxo-4-phosphonooxybutyrate + NADH + H+ (R05681, EC 1.1.1.262). Catalysed by 4-hydroxythreonine-4-phosphate dehydrogenase: pdxA (ECED1_0053).
5. 2-Amino-3-oxo-4-phosphonooxybutyrate => 3-Amino-2-oxopropyl phosphate. 2-Amino-3-oxo-4-phosphonooxybutyrate <=> 3-Amino-2-oxopropyl phosphate + CO2 (R07406, EC 1.1.1.262). Catalysed by 4-hydroxythreonine-4-phosphate dehydrogenase: pdxA.
6. 3-Amino-2-oxopropyl phosphate => Pyridoxine phosphate. 3-Amino-2-oxopropyl phosphate + 1-Deoxy-D-xylulose 5-phosphate <=> Pyridoxine phosphate + Orthophosphate + 2 H2O (R05838, EC 2.6.99.2). Catalysed by pyridoxine 5-phosphate synthase: pdxJ (ECED1_2993).
7. Pyridoxine phosphate => Pyridoxal phosphate. Pyridoxine phosphate + Oxygen <=> Hydrogen peroxide + Pyridoxal phosphate (R00278, EC 1.4.3.5). Catalysed by pyridoxamine 5'-phosphate oxidase: pdxH (ECED1_1839).

De novo pyrimidine biosynthesis, glutamine (+ PRPP) => UMP (module M00051, complete in this genome):
1. L-Glutamine => Carbamoyl phosphate. 2 ATP + L-Glutamine + HCO3- + H2O <=> 2 ADP + Orthophosphate + L-Glutamate + Carbamoyl phosphate (R00575, EC 6.3.5.5). Catalysed by carbamoyl-phosphate synthase large subunit: carB (ECED1_0031); carbamoyl-phosphate synthase small subunit: carA (ECED1_0030).
2. Carbamoyl phosphate => N-Carbamoyl-L-aspartate. Carbamoyl phosphate + L-Aspartate <=> Orthophosphate + N-Carbamoyl-L-aspartate (R01397, EC 2.1.3.2). Catalysed by aspartate carbamoyltransferase catalytic subunit: pyrB (ECED1_5100); aspartate carbamoyltransferase regulatory subunit: pyrI (ECED1_5099).
3. N-Carbamoyl-L-aspartate => (S)-Dihydroorotate. (S)-Dihydroorotate + H2O <=> N-Carbamoyl-L-aspartate (R01993, EC 3.5.2.3). Catalysed by dihydroorotase: pyrC (ECED1_1206).
4. (S)-Dihydroorotate => Orotate. (S)-Dihydroorotate + Quinone <=> Orotate + Hydroquinone (R01868, EC 1.3.5.2). Catalysed by dihydroorotate dehydrogenase: pyrD (ECED1_0968).
5. Orotate + 5-Phospho-alpha-D-ribose 1-diphosphate => Orotidine 5'-phosphate. Orotidine 5'-phosphate + Diphosphate <=> Orotate + 5-Phospho-alpha-D-ribose 1-diphosphate (R01870, EC 2.4.2.10). Catalysed by orotate phosphoribosyltransferase: pyrE (ECED1_4326).
6. Orotidine 5'-phosphate => UMP. Orotidine 5'-phosphate <=> UMP + CO2 (R00965, EC 4.1.1.23). Catalysed by orotidine-5'-phosphate decarboxylase: pyrF (ECED1_1491).

Pyrimidine ribonucleotide biosynthesis, UMP => UDP/UTP,CDP/CTP (module M00052, complete in this genome):
1. UMP <=> UDP. ATP + UMP <=> ADP + UDP (R00158, EC 2.7.4.22). Catalysed by uridylate kinase: pyrH (ECED1_0177).
2. UDP <=> UTP. ATP + UDP <=> ADP + UTP (R00156, EC 2.7.4.6). Catalysed by nucleoside-diphosphate kinase: ndk (ECED1_2949).
3. UTP => CTP. ATP + UTP + Ammonia <=> ADP + Orthophosphate + CTP (R00571, EC 6.3.4.2). Catalysed by CTP synthase: pyrG (ECED1_3233). Alternatively: ATP + UTP + L-Glutamine + H2O <=> ADP + Orthophosphate + CTP + L-Glutamate (R00573, EC 6.3.4.2). Catalysed by CTP synthase: pyrG.
4. CTP <=> CDP. ATP + CDP <=> ADP + CTP (R00570, EC 2.7.4.6). Catalysed by nucleoside-diphosphate kinase: ndk.

NAD biosynthesis, aspartate => quinolinate => NAD (module M00115, complete in this genome):
1. L-Aspartate => Iminoaspartate. L-Aspartate + Oxygen <=> Iminoaspartate + Hydrogen peroxide (R00481, EC 1.4.3.16). Catalysed by L-aspartate oxidase: nadB (ECED1_3005).
2. Iminoaspartate => Quinolinate. Quinolinate + 2 H2O + Orthophosphate <=> Iminoaspartate + Glycerone phosphate (R04292, EC 2.5.1.72). Catalysed by quinolinate synthase: nadA (ECED1_0711).
3. Quinolinate => Nicotinate D-ribonucleotide. Nicotinate D-ribonucleotide + Diphosphate + CO2 <=> Quinolinate + 5-Phospho-alpha-D-ribose 1-diphosphate (R03348, EC 2.4.2.19). Catalysed by nicotinate-nucleotide pyrophosphorylase (carboxylating): nadC (ECED1_0107).
4. Nicotinate D-ribonucleotide => Deamino-NAD+. ATP + Nicotinate D-ribonucleotide <=> Diphosphate + Deamino-NAD+ (R03005, EC 2.7.7.18). Catalysed by nicotinate-nucleotide adenylyltransferase: nadD (ECED1_0636).
5. Deamino-NAD+ => NAD+. ATP + Deamino-NAD+ + Ammonia <=> AMP + Diphosphate + NAD+ (R00189, EC 6.3.1.5). Catalysed by NAD+ synthase: nadE (ECED1_1942).

Pantothenate biosynthesis, valine/L-aspartate => pantothenate (module M00119, complete in this genome):
1. L-Valine <=> 3-Methyl-2-oxobutanoic acid. L-Valine + 2-Oxoglutarate <=> 3-Methyl-2-oxobutanoic acid + L-Glutamate (R01214, EC 2.6.1.42). Catalysed by branched-chain amino acid aminotransferase: ilvE (ECED1_4456).
2. 3-Methyl-2-oxobutanoic acid => 2-Dehydropantoate. 5,10-Methylenetetrahydrofolate + 3-Methyl-2-oxobutanoic acid + H2O <=> Tetrahydrofolate + 2-Dehydropantoate (R01226, EC 2.1.2.11). Catalysed by 3-methyl-2-oxobutanoate hydroxymethyltransferase: panB (ECED1_0139).
3. 2-Dehydropantoate => (R)-Pantoate. (R)-Pantoate + NADP+ <=> 2-Dehydropantoate + NADPH + H+ (R02472, EC 1.1.1.169). Catalysed by 2-dehydropantoate 2-reductase: panE (ECED1_0448).
4. New starting compound: L-Aspartate => beta-Alanine. L-Aspartate <=> beta-Alanine + CO2 (R00489, EC 4.1.1.11). Catalysed by aspartate 1-decarboxylase: panD (ECED1_0136).
5. (R)-Pantoate + beta-Alanine => Pantothenate. ATP + (R)-Pantoate + beta-Alanine <=> AMP + Diphosphate + Pantothenate (R02473, EC 6.3.2.1). Catalysed by pantoate--beta-alanine ligase: panC (ECED1_0138).

Coenzyme A biosynthesis, pantothenate => CoA (module M00120, complete in this genome):
1. Pantothenate => D-4'-Phosphopantothenate. ATP + Pantothenate <=> ADP + D-4'-Phosphopantothenate (R03018, EC 2.7.1.33). Catalysed by type I pantothenate kinase: coaA (ECED1_4685).
2. D-4'-Phosphopantothenate => (R)-4'-Phosphopantothenoyl-L-cysteine. CTP + D-4'-Phosphopantothenate + L-Cysteine <=> CMP + Diphosphate + (R)-4'-Phosphopantothenoyl-L-cysteine (R04231, EC 6.3.2.5). Catalysed by phosphopantothenoylcysteine decarboxylase / phosphopantothenate---cysteine ligase: dfp (ECED1_4323).
3. (R)-4'-Phosphopantothenoyl-L-cysteine => Pantetheine 4'-phosphate. (R)-4'-Phosphopantothenoyl-L-cysteine <=> Pantetheine 4'-phosphate + CO2 (R03269, EC 4.1.1.36). Catalysed by phosphopantothenoylcysteine decarboxylase / phosphopantothenate---cysteine ligase: dfp.
4. Pantetheine 4'-phosphate => Dephospho-CoA. ATP + Pantetheine 4'-phosphate <=> Diphosphate + Dephospho-CoA (R03035, EC 2.7.7.3). Catalysed by pantetheine-phosphate adenylyltransferase: coaD (ECED1_4317).
5. Dephospho-CoA => CoA. ATP + Dephospho-CoA <=> ADP + CoA (R00130, EC 2.7.1.24). Catalysed by dephospho-CoA kinase: coaE (ECED1_0102).

Biotin biosynthesis, pimeloyl-ACP/CoA => biotin (module M00123, complete in this genome):
1. Pimeloyl-[acyl-carrier protein] => 8-Amino-7-oxononanoate. Pimeloyl-[acyl-carrier protein] + L-Alanine <=> 8-Amino-7-oxononanoate + Acyl-carrier protein + CO2 (R10124, EC 2.3.1.47). Catalysed by 8-amino-7-oxononanoate synthase: bioF (ECED1_0740).
2. New starting compound: Pimeloyl-CoA => 8-Amino-7-oxononanoate. Pimeloyl-CoA + L-Alanine <=> 8-Amino-7-oxononanoate + CoA + CO2 (R03210, EC 2.3.1.47). Catalysed by 8-amino-7-oxononanoate synthase: bioF.
3. 8-Amino-7-oxononanoate => 7,8-Diaminononanoate. S-Adenosyl-L-methionine + 8-Amino-7-oxononanoate <=> S-Adenosyl-4-methylthio-2-oxobutanoate + 7,8-Diaminononanoate (R03231, EC 2.6.1.62). Catalysed by adenosylmethionine---8-amino-7-oxononanoate aminotransferase: bioA (ECED1_0738).
4. 7,8-Diaminononanoate => Dethiobiotin. ATP + 7,8-Diaminononanoate + CO2 <=> ADP + Orthophosphate + Dethiobiotin (R03182, EC 6.3.3.3). Catalysed by dethiobiotin synthetase: bioD (ECED1_0742), ynfK (ECED1_1762).
5. Dethiobiotin => Biotin. Dethiobiotin + Sulfur donor + 2 S-Adenosyl-L-methionine + 2 e- + 2 H+ <=> Biotin + 2 L-Methionine + 2 5'-Deoxyadenosine (R01078, EC 2.8.1.6). Catalysed by biotin synthase: bioB (ECED1_0739).

Molybdenum cofactor biosynthesis, GTP => molybdenum cofactor (module M00880, complete in this genome):
1. GTP => (8S)-3',8-Cyclo-7,8-dihydroguanosine 5'-triphosphate. GTP + S-Adenosyl-L-methionine + Reduced acceptor <=> (8S)-3',8-Cyclo-7,8-dihydroguanosine 5'-triphosphate + 5'-Deoxyadenosine + L-Methionine + Acceptor (R09394, EC 4.1.99.22). Catalysed by GTP 3',8-cyclase: moaA (ECED1_0746).
2. (8S)-3',8-Cyclo-7,8-dihydroguanosine 5'-triphosphate => Precursor Z. (8S)-3',8-Cyclo-7,8-dihydroguanosine 5'-triphosphate + H2O <=> Precursor Z + Diphosphate (R11372, EC 4.6.1.17). Catalysed by cyclic pyranopterin monophosphate synthase: moaC (ECED1_0748).
3. Precursor Z => Molybdopterin. Precursor Z + 2 Thiocarboxy-[sulfur-carrier protein] <=> Molybdopterin + 2 Sulfur-carrier protein (R09395, EC 2.8.1.12). Catalysed by molybdopterin synthase catalytic subunit: moaE (ECED1_0750).
4. Molybdopterin => Adenylated molybdopterin. ATP + Molybdopterin <=> Diphosphate + Adenylated molybdopterin (R09726, EC 2.7.7.75). Catalysed by molybdopterin adenylyltransferase: moaB (ECED1_0747); molybdopterin adenylyltransferase: mogA (ECED1_0009).
5. Adenylated molybdopterin => Molybdoenzyme molybdenum cofactor. Adenylated molybdopterin + Molybdate <=> Molybdoenzyme molybdenum cofactor + AMP + H2O (R09735, EC 2.10.1.1). Catalysed by molybdopterin molybdotransferase: moeA (ECED1_0791).

Adenine ribonucleotide biosynthesis, IMP => ADP,ATP (module M00049, complete in this genome):
1. IMP => N6-(1,2-Dicarboxyethyl)-AMP. GTP + IMP + L-Aspartate <=> GDP + Orthophosphate + N6-(1,2-Dicarboxyethyl)-AMP (R01135, EC 6.3.4.4). Catalysed by adenylosuccinate synthase: purA (ECED1_4962).
2. N6-(1,2-Dicarboxyethyl)-AMP => AMP. N6-(1,2-Dicarboxyethyl)-AMP <=> Fumarate + AMP (R01083, EC 4.3.2.2). Catalysed by adenylosuccinate lyase: purB (ECED1_1275).
3. AMP => ADP. ATP + AMP <=> 2 ADP (R00127, EC 2.7.4.3). Catalysed by adenylate kinase: adk (ECED1_0497).
4. ADP => ATP. ATP + NDP <=> ADP + Nucleoside triphosphate (R00331, EC 2.7.4.6). Catalysed by nucleoside-diphosphate kinase: ndk.

Lipoic acid biosynthesis, plants and bacteria, octanoyl-ACP => dihydrolipoyl-E2/H (module M00881, complete in this genome):
1. Octanoyl-[acp] => [Lipoyl-carrier protein E2]-N6-octanoyl-L-lysine. Octanoyl-[acp] + Lipoyl-carrier protein E2 <=> [Lipoyl-carrier protein E2]-N6-octanoyl-L-lysine + Acyl-carrier protein (R12427, EC 2.3.1.181). Catalysed by lipoyl(octanoyl) transferase: lipB (ECED1_0626).
2. [Lipoyl-carrier protein E2]-N6-octanoyl-L-lysine => Enzyme N6-(dihydrolipoyl)lysine. [Lipoyl-carrier protein E2]-N6-octanoyl-L-lysine + [Fe-S] cluster scaffold protein carrying a [4Fe-4S]2+ cluster + 2 S-Adenosyl-L-methionine + 2 Reduced [2Fe-2S] ferredoxin + 8 H+ <=> Enzyme N6-(dihydrolipoyl)lysine + [Fe-S] cluster scaffold protein + 2 Hydrogen sulfide + 4 Fe2+ + 2 L-Methionine + 2 5'-Deoxyadenosine + 2 Oxidized [2Fe-2S] ferredoxin (R12423, EC 2.8.1.8). Catalysed by lipoyl synthase: lipA (ECED1_0624).
3. From the substrate of step 1: Octanoyl-[acp] => [Glycine cleavage system H]-N6-octanoyl-L-lysine. Octanoyl-[acp] + Glycine cleavage system H <=> [Glycine cleavage system H]-N6-octanoyl-L-lysine + Acyl-carrier protein (R12428, EC 2.3.1.181). Catalysed by lipoyl(octanoyl) transferase: lipB.
4. [Glycine cleavage system H]-N6-octanoyl-L-lysine => Dihydrolipoylprotein. [Glycine cleavage system H]-N6-octanoyl-L-lysine + [Fe-S] cluster scaffold protein carrying a [4Fe-4S]2+ cluster + 2 S-Adenosyl-L-methionine + 2 Reduced [2Fe-2S] ferredoxin + 8 H+ <=> Dihydrolipoylprotein + [Fe-S] cluster scaffold protein + 2 Hydrogen sulfide + 4 Fe2+ + 2 L-Methionine + 2 5'-Deoxyadenosine + 2 Oxidized [2Fe-2S] ferredoxin (R12424, EC 2.8.1.8). Catalysed by lipoyl synthase: lipA.

Glutathione biosynthesis, glutamate => glutathione (module M00118, complete in this genome):
1. L-Glutamate => gamma-L-Glutamyl-L-cysteine. ATP + L-Glutamate + L-Cysteine <=> ADP + Orthophosphate + gamma-L-Glutamyl-L-cysteine (R00894, EC 6.3.2.2). Catalysed by glutamate---cysteine ligase: gshA (ECED1_3142).
2. gamma-L-Glutamyl-L-cysteine => Glutathione. ATP + gamma-L-Glutamyl-L-cysteine + Glycine <=> ADP + Orthophosphate + Glutathione (R00497, EC 6.3.2.3). Catalysed by glutathione synthase: gshB (ECED1_3410).

Cobalamin biosynthesis, cobyrinate a,c-diamide => cobalamin (module M00122, partly present):
1. Cob(II)yrinate a,c diamide => Adenosyl cobyrinate a,c diamide. 2 ATP + 2 Cob(II)yrinate a,c diamide + [Reduced NADPH---hemoprotein reductase] <=> 2 Triphosphate + 2 Adenosyl cobyrinate a,c diamide + [Oxidized NADPH---hemoprotein reductase] (R12184, EC 2.5.1.17). Catalysed by cob(I)alamin adenosyltransferase: btuR (ECED1_1476).
2. Adenosyl cobyrinate a,c diamide => Adenosyl cobyrinate hexaamide. Reaction R05225. No gene is listed for this step.
3. Adenosyl cobyrinate hexaamide => Adenosyl cobinamide. Reaction R07302. No gene is listed for this step.
4. Adenosyl cobinamide => Adenosyl cobinamide phosphate. Adenosyl cobinamide + ATP <=> Adenosyl cobinamide phosphate + ADP (R05221, EC 2.7.1.156). Catalysed by adenosylcobinamide kinase / adenosylcobinamide-phosphate guanylyltransferase: cobU (ECED1_2329). Alternatively: Adenosyl cobinamide + GTP <=> Adenosyl cobinamide phosphate + GDP (R06558, EC 2.7.1.156). Catalysed by adenosylcobinamide kinase / adenosylcobinamide-phosphate guanylyltransferase: cobU.
5. Adenosyl cobinamide phosphate => Adenosine-GDP-cobinamide. Adenosyl cobinamide phosphate + GTP <=> Adenosine-GDP-cobinamide + Diphosphate (R05222, EC 2.7.7.62). Catalysed by adenosylcobinamide kinase / adenosylcobinamide-phosphate guanylyltransferase: cobU.
6. New starting compound: Dimethylbenzimidazole => N1-(5-Phospho-alpha-D-ribosyl)-5,6-dimethylbenzimidazole. Nicotinate D-ribonucleotide + Dimethylbenzimidazole <=> Nicotinate + N1-(5-Phospho-alpha-D-ribosyl)-5,6-dimethylbenzimidazole + H+ (R04148, EC 2.4.2.21). Catalysed by nicotinate-nucleotide--dimethylbenzimidazole phosphoribosyltransferase: cobT (ECED1_2327).
7. N1-(5-Phospho-alpha-D-ribosyl)-5,6-dimethylbenzimidazole => alpha-Ribazole. N1-(5-Phospho-alpha-D-ribosyl)-5,6-dimethylbenzimidazole + H2O <=> alpha-Ribazole + Orthophosphate (R04594, EC 3.1.3.73). Catalysed by alpha-ribazole phosphatase: phpB (ECED1_0635).
8. Adenosine-GDP-cobinamide + alpha-Ribazole => Cobamide coenzyme. Cobamide coenzyme + GMP <=> Adenosine-GDP-cobinamide + alpha-Ribazole (R05223, EC 2.7.8.26). Catalysed by adenosylcobinamide-GDP ribazoletransferase: cobS (ECED1_2328).

C1-unit interconversion, prokaryotes (module M00140, partly present):
1. Tetrahydrofolate => 5,10-Methylenetetrahydrofolate. 5,10-Methylenetetrahydrofolate + Glycine + H2O <=> Tetrahydrofolate + L-Serine (R00945, EC 2.1.2.1). Catalysed by glycine hydroxymethyltransferase: glyA (ECED1_2978).
2. 5,10-Methylenetetrahydrofolate <=> 5,10-Methenyltetrahydrofolate. 5,10-Methylenetetrahydrofolate + NADP+ <=> 5,10-Methenyltetrahydrofolate + NADPH (R01220, EC 1.5.1.5). Catalysed by methylenetetrahydrofolate dehydrogenase (NADP+) / methenyltetrahydrofolate cyclohydrolase: folD (ECED1_0549).
3. 5,10-Methenyltetrahydrofolate <=> 10-Formyltetrahydrofolate. 5,10-Methenyltetrahydrofolate + H2O <=> 10-Formyltetrahydrofolate + H+ (R01655, EC 3.5.4.9). Catalysed by methylenetetrahydrofolate dehydrogenase (NADP+) / methenyltetrahydrofolate cyclohydrolase: folD.
4. 10-Formyltetrahydrofolate => Tetrahydrofolate. Reaction R00943. No gene is listed for this step.

Further reactions:
Coproporphyrin III => Fe-coproporphyrin III. Fe-coproporphyrin III + 2 H+ <=> Coproporphyrin III + Fe2+ (R11329, EC 4.99.1.9). Catalysed by protoporphyrin/coproporphyrin ferrochelatase: hemH.
D-Fructose 6-phosphate => D-Mannose 6-phosphate. D-Mannose 6-phosphate <=> D-Fructose 6-phosphate (R00772, EC 5.3.1.8). Catalysed by mannose-6-phosphate isomerase: manA (ECED1_1812).
D-Glucose 1-phosphate => UDP-glucose. UTP + D-Glucose 1-phosphate <=> Diphosphate + UDP-glucose (R00289, EC 2.7.7.9). Catalysed by UTP--glucose-1-phosphate uridylyltransferase: galU (ECED1_1387), galF (ECED1_2387).
UDP-glucose => UDP-glucuronate. UDP-glucose + H2O + 2 NAD+ <=> UDP-glucuronate + 2 NADH + 2 H+ (R00286, EC 1.1.1.22). Catalysed by UDPglucose 6-dehydrogenase: ugd (ECED1_2377).
beta-D-Glucuronoside => D-Glucuronate. H2O + beta-D-Glucuronoside <=> D-Glucuronate + Alcohol (R01478, EC 3.2.1.31). Catalysed by beta-glucuronidase: uidA (ECED1_1816).
Thiamin monophosphate => Thiamine. Thiamin monophosphate + H2O <=> Thiamine + Orthophosphate (R02135, EC 3.1.3.1). Catalysed by alkaline phosphatase: phoA.
8-Amino-7-(carboxyamino)nonanoate => Dethiobiotin. 8-Amino-7-(carboxyamino)nonanoate + ATP <=> Dethiobiotin + ADP + Orthophosphate (R12934, EC 6.3.3.3). Catalysed by dethiobiotin synthetase: bioD, ynfK.
Chorismate => 4-Amino-4-deoxychorismate. Chorismate + L-Glutamine <=> 4-Amino-4-deoxychorismate + L-Glutamate (R01716, EC 2.6.1.85). Catalysed by para-aminobenzoate synthetase component II: pabA (ECED1_4024); para-aminobenzoate synthetase component I: pabB (ECED1_2015).
4-Amino-4-deoxychorismate => 4-Aminobenzoate. 4-Amino-4-deoxychorismate <=> 4-Aminobenzoate + Pyruvate (R05553, EC 4.1.3.38). Catalysed by 4-amino-4-deoxychorismate lyase: pabC (ECED1_1239).
Phylloquinone => Phylloquinol. Phylloquinone + NADH + H+ <=> Phylloquinol + NAD+ (R03816, EC 1.6.5.2). Catalysed by NAD(P)H dehydrogenase (quinone): wrbA (ECED1_1083), ECED1_3195; NAD(P)H dehydrogenase (quinone): ytfG (ECED1_5070).
Heme => Heme O. Heme + H2O + trans,trans-Farnesyl diphosphate <=> Heme O + Diphosphate (R07411, EC 2.5.1.141). Catalysed by heme o synthase: cyoE (ECED1_0451).
GTP => 7,8-Dihydroneopterin 3'-triphosphate. GTP + H2O <=> 7,8-Dihydroneopterin 3'-triphosphate + Formate (R00424, EC 3.5.4.16). Catalysed by GTP cyclohydrolase IA: folE.
7,8-Dihydroneopterin 3'-triphosphate => 6-Pyruvoyltetrahydropterin. 7,8-Dihydroneopterin 3'-triphosphate <=> 6-Pyruvoyltetrahydropterin + Triphosphate (R04286, EC 4.2.3.12). Catalysed by 6-pyruvoyltetrahydropterin/6-carboxytetrahydropterin synthase: ygcM (ECED1_3214).
4-Methyl-5-(2-phosphooxyethyl)thiazole + 4-Amino-5-hydroxymethyl-2-methylpyrimidine diphosphate => Thiamin monophosphate. 4-Amino-5-hydroxymethyl-2-methylpyrimidine diphosphate + 4-Methyl-5-(2-phosphooxyethyl)thiazole <=> Diphosphate + Thiamin monophosphate (R03223, EC 2.5.1.3). Catalysed by thiamine-phosphate pyrophosphorylase: thiE.
Menaquinone => Menaquinol. Menaquinone + H+ + NADH <=> Menaquinol + NAD+ (R02964, EC 1.6.5.2). Catalysed by NAD(P)H dehydrogenase (quinone): wrbA, ECED1_3195; NAD(P)H dehydrogenase (quinone): ytfG.
NAD+ => NADP+. ATP + NAD+ <=> ADP + NADP+ (R00104, EC 2.7.1.23). Catalysed by NAD+ kinase: yfjB (ECED1_3053).
Dihydrofolate <=> Folate. Dihydrofolate + NAD+ <=> Folate + NADH + H+ (R02235, EC 1.5.1.3). Catalysed by dihydrofolate reductase: folA.
Folate => Tetrahydrofolate. Tetrahydrofolate + 2 NAD+ <=> Folate + 2 NADH + 2 H+ (R00937, EC 1.5.1.3). Catalysed by dihydrofolate reductase: folA.
Tetrahydrofolate <=> THF-L-glutamate. ATP + Tetrahydrofolate + L-Glutamate <=> ADP + Orthophosphate + THF-L-glutamate (R00942, EC 6.3.2.17). Catalysed by dihydrofolate synthase / folylpolyglutamate synthase: folC.
Folate => Tetrahydrofolate. Tetrahydrofolate + 2 NADP+ <=> Folate + 2 NADPH + 2 H+ (R00940, EC 1.5.1.3). Catalysed by dihydrofolate reductase: folA.
Dihydrofolate <=> Folate. Dihydrofolate + NADP+ <=> Folate + NADPH + H+ (R02236, EC 1.5.1.3). Catalysed by dihydrofolate reductase: folA.
4-Amino-5-hydroxymethyl-2-methylpyrimidine => 4-Amino-2-methyl-5-(phosphooxymethyl)pyrimidine. ATP + 4-Amino-5-hydroxymethyl-2-methylpyrimidine <=> ADP + 4-Amino-2-methyl-5-(phosphooxymethyl)pyrimidine (R03471, EC 2.7.1.49). Catalysed by hydroxymethylpyrimidine/phosphomethylpyrimidine kinase: thiD.
5-(2-Hydroxyethyl)-4-methylthiazole => 4-Methyl-5-(2-phosphooxyethyl)thiazole. ATP + 5-(2-Hydroxyethyl)-4-methylthiazole <=> ADP + 4-Methyl-5-(2-phosphooxyethyl)thiazole (R04448, EC 2.7.1.50). Catalysed by hydroxyethylthiazole kinase: thiM (ECED1_2460).
Enzyme N6-(dihydrolipoyl)lysine <=> Enzyme N6-(lipoyl)lysine. Enzyme N6-(dihydrolipoyl)lysine + NAD+ <=> Enzyme N6-(lipoyl)lysine + NADH + H+ (R07618, EC 1.8.1.4). Catalysed by dihydrolipoyl dehydrogenase: lpd (ECED1_0120), ECED1_4772.
Pyridoxal <=> Pyridoxal phosphate. ATP + Pyridoxal <=> ADP + Pyridoxal phosphate (R00174, EC 2.7.1.35). Catalysed by pyridoxine kinase: pdxY (ECED1_1837), pdxK (ECED1_2862).
L-Methionine => S-Adenosyl-L-methionine. Orthophosphate + Diphosphate + S-Adenosyl-L-methionine <=> ATP + L-Methionine + H2O (R00177, EC 2.5.1.6). Catalysed by S-adenosylmethionine synthetase: metK (ECED1_3405), metK (ECED1_3471).
Nicotinamide => Nicotinate. Nicotinamide + H2O <=> Nicotinate + Ammonia (R01268, EC 3.5.1.19). Catalysed by nicotinamidase/pyrazinamidase: pncA (ECED1_1970).
Nicotinate => Nicotinate D-ribonucleotide. Nicotinate D-ribonucleotide + Diphosphate + ADP + Orthophosphate <=> Nicotinate + 5-Phospho-alpha-D-ribose 1-diphosphate + ATP + H2O + H+ (R01724, EC 6.3.4.21). Catalysed by nicotinate phosphoribosyltransferase: pncB (ECED1_0961).
Cob(I)alamin => Cobamide coenzyme. ATP + Cob(I)alamin <=> Triphosphate + Cobamide coenzyme (R01492, EC 2.5.1.154, 2.5.1.17). Catalysed by ethanolamine utilization cobalamin adenosyltransferase: eutT (ECED1_2892); cob(I)alamin adenosyltransferase: btuR.
Pyridoxine <=> Pyridoxine phosphate. ATP + Pyridoxine <=> ADP + Pyridoxine phosphate (R01909, EC 2.7.1.35). Catalysed by pyridoxine kinase: pdxY, pdxK.
L-Cysteine => [Enzyme]-S-sulfanylcysteine. [Enzyme]-cysteine + L-Cysteine <=> [Enzyme]-S-sulfanylcysteine + L-Alanine (R07460, EC 2.8.1.7). Catalysed by cysteine desulfurase: iscS (ECED1_2961).
Octanoic acid => [Lipoyl-carrier protein E2]-N6-octanoyl-L-lysine. ATP + Octanoic acid + Lipoyl-carrier protein E2 <=> [Lipoyl-carrier protein E2]-N6-octanoyl-L-lysine + AMP + Diphosphate (R12429, EC 6.3.1.20). Catalysed by lipoate---protein ligase: lplA (ECED1_5257).
7,8-Dihydrobiopterin => Tetrahydrobiopterin. Tetrahydrobiopterin + NADP+ <=> 7,8-Dihydrobiopterin + NADPH + H+ (R11765, EC 1.5.1.3). Catalysed by dihydrofolate reductase: folA.
THF-polyglutamate <=> THF-polyglutamate. ATP + THF-polyglutamate(n) + L-Glutamate <=> ADP + Orthophosphate + THF-polyglutamate(n+1) (R04241, EC 6.3.2.17). Catalysed by dihydrofolate synthase / folylpolyglutamate synthase: folC.

Other genes on the map:
yhbT (ECED1_3817): putative lipid carrier protein [K24843]

Modules complete in this genome:
Riboflavin biosynthesis, plants and bacteria, GTP => riboflavin/FMN/FAD (M00125)
Tetrahydrofolate biosynthesis, GTP => THF (M00126)
Thiamine biosynthesis, prokaryotes, AIR (+ DXP/tyrosine) => TMP/TPP (M00127)
Adenine ribonucleotide biosynthesis, IMP => ADP,ATP (M00049)
De novo pyrimidine biosynthesis, glutamine (+ PRPP) => UMP (M00051)
Pyrimidine ribonucleotide biosynthesis, UMP => UDP/UTP,CDP/CTP (M00052)
NAD biosynthesis, aspartate => quinolinate => NAD (M00115)
Menaquinone biosynthesis, chorismate (+ polyprenyl-PP) => menaquinol (M00116)
Ubiquinone biosynthesis, prokaryotes, chorismate (+ polyprenyl-PP) => ubiquinol (M00117)
Glutathione biosynthesis, glutamate => glutathione (M00118)
Pantothenate biosynthesis, valine/L-aspartate => pantothenate (M00119)
Coenzyme A biosynthesis, pantothenate => CoA (M00120)
Heme biosynthesis, plants and bacteria, glutamate => heme (M00121)
Biotin biosynthesis, pimeloyl-ACP/CoA => biotin (M00123)
Pyridoxal phosphate biosynthesis, erythrose-4P => pyridoxal-P (M00124)
Pimeloyl-ACP biosynthesis, BioC-BioH pathway, malonyl-ACP => pimeloyl-ACP (M00572)
Siroheme biosynthesis, glutamyl-tRNA => siroheme (M00846)
Lipoic acid biosynthesis, plants and bacteria, octanoyl-ACP => dihydrolipoyl-E2/H (M00881)
Molybdenum cofactor biosynthesis, GTP => molybdenum cofactor (M00880)
Ubiquinone biosynthesis, O2-independent, prokaryotes, chorismate (+ polyprenyl-PP) => ubiquinol (M00989)
